AGORA2 Escherichia coli DEC12C: Others
Organism: Escherichia coli DEC12C
6 reactions and 8 genes.

reaction | equation | compartment | EC | gene rule | PMID
Carnityl-CoA dehydratse | L-Carnitinyl-CoA <-> crotonobetainyl-CoA + H2O | cytosol | 4.2.1.149 | BC87_RS23025 or WP_000004404.1 | -
2,3-dihydroxybenzoate adenylate synthase | 2,3-Dihydroxybenzoate + ATP + H+ -> (2,3-Dihydroxybenzoyl)adenylate + Diphosphate | cytosol | 2.7.7.58 | BC87_RS20050 | -
Protein arginine iminohydrolase | L-Arginyl-Protein + H2O + H+ <-> Ammonium + Protein L-citrulline | cytosol | - | BC87_RS20595 | -
NADPH protein-disulfide oxidoreductase | NADP+ + Protein dithiol <-> H+ + NADPH + Protein disulfide | cytosol | - | BC87_RS01185 | -
triphosphoribosyl-dephospho-CoA synthase | ATP + Dephospho-CoA + H+ <-> Adenine + 2-(5-triphosphoribosyl)-3-dephospho-CoA | cytosol | - | BC87_RS09950 or WP_001295473.1 | -
Peptide-methionine thioredoxin-disulfide S-oxidoreductase | H2O + Peptide-L-methionine + Oxidized thioredoxin <-> Peptide-L-methionine (R)-S-oxide + Reduced thioredoxin | cytosol | - | BC87_RS14110 | -

Genes: BC87_RS23025, WP_000004404.1, BC87_RS20050, BC87_RS20595, BC87_RS01185, BC87_RS09950, WP_001295473.1, BC87_RS14110